dZTP biosynthesis in an organism or community that the file does not name
Subsystem of R_gnavus (DriesClose/Validation-PaRMMoSaHN), a genome-scale metabolic model of an organism or community that the file does not name. It holds 31 reactions and 4 genes.

1. NAD+ phosphohydrolase (rxn00076_c0), EC 3.6.1.23, 3.6.1.9, 3.6.1.19
   H2O + NAD -> 2 H+ + AMP + Nicotinamide ribonucleotide  (cytosol)
   Genes: BPNJPA_14830

2. ATP:2'-deoxy-5-hydroxymethylcytidine-5'-diphosphate phosphotransferase (rxn00107_c0), EC 2.7.4.6
   ATP + 2'-Deoxy-5-hydroxymethylcytidine-5'-diphosphate <-> ADP + 2'-Deoxy-5-hydroxymethylcytidine-5'-triphosphate  (cytosol)
   Genes: BPNJPA_00845

3. ATP:UDP phosphotransferase (rxn00117_c0), EC 2.7.4.6
   ATP + UDP <-> ADP + UTP  (cytosol)
   Genes: BPNJPA_00845

4. Uridine triphosphate pyrophosphohydrolase (rxn00463_c0), EC 3.6.1.23, 3.6.1.9, 3.6.1.19
   H2O + UTP -> PPi + 2 H+ + UMP  (cytosol)
   Genes: BPNJPA_14830

5. FAD nucleotidohydrolase (rxn00121_c0), EC 3.6.1.23, 3.6.1.9, 3.6.1.19
   H2O + FAD -> 2 H+ + AMP + FMN  (cytosol)
   Genes: BPNJPA_14830

6. UDP-glucose glucophosphohydrolase (rxn00212_c0), EC 3.6.1.23, 3.6.1.9, 3.6.1.19
   H2O + UDP-glucose -> 2 H+ + UMP + Glucose-1-phosphate  (cytosol)
   Genes: BPNJPA_14830

7. ATP:GDP phosphotransferase (rxn00237_c0), EC 2.7.4.6
   ATP + GDP <-> ADP + GTP  (cytosol)
   Genes: BPNJPA_00845

8. ATP:nucleoside-diphosphate phosphotransferase (rxn00238_c0), EC 2.7.4.6
   ATP + NDP <-> ADP + NTP  (cytosol)
   Genes: BPNJPA_00845

9. GTP diphosphohydrolase (diphosphate-forming) (rxn00301_c0), EC 3.6.1.23, 3.6.1.9, 3.6.1.19
   H2O + GTP -> PPi + 2 H+ + GMP  (cytosol)
   Genes: BPNJPA_14830

10. ATP:GMP phosphotransferase (rxn00239_c0), EC 2.7.4.8
   H+ + ATP + GMP <-> ADP + GDP  (cytosol)
   Genes: BPNJPA_08430

11. 3'-phosphoadenylyl-sulfate sulfohydrolase (rxn00359_c0), EC 3.6.1.23, 3.6.1.9, 3.6.1.19
   H2O + 3-phosphoadenylylsulfate -> 2 H+ + Adenosine 3-5-bisphosphate + Sulfate  (cytosol)
   Genes: BPNJPA_14830

12. ATP:CDP phosphotransferase (rxn00409_c0), EC 2.7.4.6
   ATP + CDP <-> ADP + CTP  (cytosol)
   Genes: BPNJPA_00845

13. ATP:IDP phosphotransferase (rxn00515_c0), EC 2.7.4.6
   ATP + IDP <-> ADP + ITP  (cytosol)
   Genes: BPNJPA_00845

14. Inosine 5'-triphosphate pyrophosphohydrolase (rxn00514_c0), EC 3.6.1.23, 3.6.1.9, 3.6.1.19
   H2O + ITP -> PPi + 2 H+ + IMP  (cytosol)
   Genes: BPNJPA_14830

15. N6-(1,2-dicarboxyethyl)AMP AMP-lyase (fumarate-forming) (rxn00800_c0), EC 4.3.2.2
   Adenylosuccinate <-> AMP + Fumarate  (cytosol)
   Genes: BPNJPA_05925

16. 1-(5'-Phosphoribosyl)-5-amino-4-(N-succinocarboxamide)-imidazole AMP-lyase (rxn03136_c0), EC 4.3.2.2
   SAICAR <-> H+ + Fumarate + AICAR  (cytosol)
   Genes: BPNJPA_05925

17. ATP:dADP phosphotransferase (rxn00839_c0), EC 2.7.4.6
   ATP + dADP <-> ADP + dATP  (cytosol)
   Genes: BPNJPA_00845

18. ATP:dTDP phosphotransferase (rxn01512_c0), EC 2.7.4.6
   ATP + dTDP <-> ADP + TTP  (cytosol)
   Genes: BPNJPA_00845

19. ATP:dCDP phosphotransferase (rxn01673_c0), EC 2.7.4.6
   ATP + dCDP <-> ADP + dCTP  (cytosol)
   Genes: BPNJPA_00845

20. ATP:dUDP phosphotransferase (rxn01678_c0), EC 2.7.4.6
   ATP + dUDP <-> ADP + dUTP  (cytosol)
   Genes: BPNJPA_00845

21. dUTP nucleotidohydrolase (rxn01519_c0), EC 3.6.1.23, 3.6.1.9, 3.6.1.19
   H2O + dUTP -> PPi + 2 H+ + dUMP  (cytosol)
   Genes: BPNJPA_14830

22. XTP pyrophosphohydrolase (rxn01962_c0), EC 3.6.1.23, 3.6.1.9, 3.6.1.19
   H2O + XTP -> PPi + 2 H+ + XMP  (cytosol)
   Genes: BPNJPA_14830

23. Deamino-NAD+ nucleotidohydrolase (rxn02154_c0), EC 3.6.1.23, 3.6.1.9, 3.6.1.19
   H2O + Deamido-NAD -> 2 H+ + AMP + Nicotinate ribonucleotide  (cytosol)
   Genes: BPNJPA_14830

24. Dephospho-CoA nucleotidohydrolase (rxn02176_c0), EC 3.6.1.23, 3.6.1.9, 3.6.1.19
   H2O + Dephospho-CoA -> 2 H+ + AMP + Phosphopantetheine  (cytosol)
   Genes: BPNJPA_14830

25. ATP:dIDP phosphotransferase (rxn02517_c0), EC 2.7.4.6
   ATP + dIDP <-> ADP + dITP  (cytosol)
   Genes: BPNJPA_00845

26. 2'-Deoxyinosine-5'-triphosphate pyrophosphohydrolase (rxn02518_c0), EC 3.6.1.23, 3.6.1.9, 3.6.1.19
   H2O + dITP -> PPi + 2 H+ + dIMP  (cytosol)
   Genes: BPNJPA_14830

27. Dinucleotide nucleotidohydrolase (rxn05763_c0), EC 3.6.1.23, 3.6.1.9, 3.6.1.19
   H2O + Dinucleotide -> 2 Mononucleotide  (cytosol)
   Genes: BPNJPA_14830

28. inosine triphosphate pyrophosphatase (rxn11771_c0), EC 3.6.1.23, 3.6.1.9, 3.6.1.19
   H2O + 6-Thioinosine-5'-triphosphate -> PPi + H+ + 6-Thioinosine 5'-monophosphate  (cytosol)
   Genes: BPNJPA_14830

29. 2'-Deoxyguanosine 5'-triphosphate diphosphohydrolase (rxn01351_c0), EC 3.6.1.23, 3.6.1.9, 3.6.1.19
   H2O + dGTP -> PPi + 2 H+ + dGMP  (cytosol)
   Genes: BPNJPA_14830

30. ATP:(d)GMP phosphotransferase (rxn01509_c0), EC 2.7.4.8
   H+ + ATP + dGMP <-> ADP + dGDP  (cytosol)
   Genes: BPNJPA_08430

31. ATP:dGDP phosphotransferase (rxn01353_c0), EC 2.7.4.6
   ATP + dGDP <-> ADP + dGTP  (cytosol)
   Genes: BPNJPA_00845